Biosynthesis of secondary metabolites - Taylorella asinigenitalis MCE3 (part 2 of 2)
KEGG pathway tas01110
Organism: Taylorella asinigenitalis MCE3 (Prokaryotes > Bacteria > Betaproteobacteria > Taylorella)
The steps and any description are KEGG's general ones. This genome's genes are matched to them by orthology.

## Further reactions
  trans,trans-Farnesyl diphosphate <=> all-trans-Octaprenyl diphosphate. trans,trans-Farnesyl diphosphate + 5 Isopentenyl diphosphate <=> all-trans-Octaprenyl diphosphate + 5 Diphosphate (R09248, EC 2.5.1.90). Catalysed by octaprenyl-diphosphate synthase: TASI_0199.
  Acyl-carrier protein + Malonyl-CoA <=> Malonyl-[acyl-carrier protein]. Malonyl-CoA + Acyl-carrier protein <=> CoA + Malonyl-[acyl-carrier protein] (R01626, EC 2.3.1.39). Catalysed by [acyl-carrier-protein] S-malonyltransferase: TASI_0537.
  Acetyl-CoA <=> Malonyl-CoA. ATP + Acetyl-CoA + HCO3- <=> ADP + Orthophosphate + Malonyl-CoA (R00742, EC 6.4.1.2). Catalysed by acetyl-CoA carboxylase, biotin carboxylase subunit: TASI_1384; acetyl-CoA carboxylase carboxyl transferase subunit alpha: TASI_0645; acetyl-CoA carboxylase carboxyl transferase subunit beta: TASI_0527; acetyl-CoA carboxylase biotin carboxyl carrier protein: TASI_1385.
  Acetaldehyde <=> Acetate. Acetaldehyde + NAD+ + H2O <=> Acetate + NADH + H+ (R00710, EC 1.2.1.3). Catalysed by alcohol / (R,R)-butanediol / aldehyde dehydrogenase: TASI_0286.
  Acetate <=> Acetyl-CoA. ATP + Acetate + CoA <=> AMP + Diphosphate + Acetyl-CoA (R00235, EC 6.2.1.1). Catalysed by acetyl-CoA synthetase: TASI_0627.
  Malonyl-CoA <=> Dodecanoyl-[acyl-carrier protein]. Malonyl-CoA + Acetyl-CoA <=> Dodecanoyl-[acyl-carrier protein] (R11671). Catalysed by 3-oxoacyl-[acyl-carrier protein] reductase: TASI_0538; enoyl-[acyl-carrier protein] reductase I: TASI_0304; [acyl-carrier-protein] S-malonyltransferase: TASI_0537.
  Pyruvate <=> Phosphoenolpyruvate. ATP + Pyruvate + H2O <=> AMP + Phosphoenolpyruvate + Orthophosphate (R00199, EC 2.7.9.2). Catalysed by pyruvate, water dikinase: TASI_0871.
  Pyruvate <=> Acetyl-CoA. Pyruvate + CoA + NAD+ <=> Acetyl-CoA + CO2 + NADH + H+ (R00209, EC 1.2.1.104). Catalysed by pyruvate dehydrogenase E1 component: TASI_0903; dihydrolipoyl dehydrogenase: TASI_0901, TASI_0981; pyruvate dehydrogenase E2 component (dihydrolipoyllysine-residue acetyltransferase): TASI_0902.
  4-Coumarate <=> 4-Hydroxystyrene. 4-Coumarate <=> 4-Hydroxystyrene + CO2 (R02952, EC 4.1.1.102). Catalysed by flavin prenyltransferase: TASI_0268.
  L-Tyrosine <=> 3-(4-Hydroxyphenyl)pyruvate. L-Tyrosine + 2-Oxoglutarate <=> 3-(4-Hydroxyphenyl)pyruvate + L-Glutamate (R00734, EC 2.6.1.57). Catalysed by aromatic-amino-acid transaminase: TASI_0826.
  Dimethylallyl diphosphate <=> tRNA containing 6-isopentenyladenosine. Dimethylallyl diphosphate + tRNA adenine <=> Diphosphate + tRNA containing 6-isopentenyladenosine (R01122, EC 2.5.1.75). Catalysed by tRNA dimethylallyltransferase: TASI_1238.
  Dimethylallyl diphosphate <=> 1-Hydroxy-2-methyl-2-butenyl 4-diphosphate. Dimethylallyl diphosphate + 2 Oxidized ferredoxin + H2O <=> 1-Hydroxy-2-methyl-2-butenyl 4-diphosphate + 2 Reduced ferredoxin + 2 H+ (R08210, EC 1.17.7.4). Catalysed by 4-hydroxy-3-methylbut-2-en-1-yl diphosphate reductase: TASI_0573.
  Diacetyl <=> (S)-Acetoin. Diacetyl + NADH + H+ <=> (S)-Acetoin + NAD+ (R09078, EC 1.1.1.304). Catalysed by meso-butanediol dehydrogenase / (S,S)-butanediol dehydrogenase / diacetyl reductase: TASI_0817.
  2-Oxoglutarate <=> Succinyl-CoA. 2-Oxoglutarate + CoA + NAD+ <=> Succinyl-CoA + CO2 + NADH + H+ (R08549, EC 1.2.1.105). Catalysed by 2-oxoglutarate dehydrogenase E1 component: TASI_0983; dihydrolipoyl dehydrogenase: TASI_0901, TASI_0981; 2-oxoglutarate dehydrogenase E2 component (dihydrolipoamide succinyltransferase): TASI_0982.
  N-Acetyl-L-glutamate <=> N-Acetyl-L-glutamate 5-phosphate. ATP + N-Acetyl-L-glutamate <=> ADP + N-Acetyl-L-glutamate 5-phosphate (R02649, EC 2.7.2.8). Catalysed by acetylglutamate kinase: TASI_1552.
  Uroporphyrinogen I <=> Coproporphyrinogen I. Uroporphyrinogen I <=> Coproporphyrinogen I + 4 CO2 (R04972, EC 4.1.1.37). Catalysed by uroporphyrinogen decarboxylase: TASI_0210.
  Heme <=> Biliverdin-IX-delta. Heme + 3 Reduced acceptor + 3 Oxygen <=> Biliverdin-IX-delta + CO + Fe2+ + 3 Acceptor + 3 H2O (R11816, EC 1.14.99.58). Catalysed by heme oxygenase (biliverdin-IX-beta and delta-forming): TASI_1070.
  3-Phospho-D-glycerate <=> 3-Phospho-D-glyceroyl phosphate. ATP + 3-Phospho-D-glycerate <=> ADP + 3-Phospho-D-glyceroyl phosphate (R01512, EC 2.7.2.3). Catalysed by phosphoglycerate kinase: TASI_1326.
  3-Phospho-D-glycerate <=> 3-Phosphonooxypyruvate. 3-Phospho-D-glycerate + NAD+ <=> 3-Phosphonooxypyruvate + NADH + H+ (R01513, EC 1.1.1.95). Catalysed by D-3-phosphoglycerate dehydrogenase / 2-oxoglutarate reductase: TASI_1558.
  L-Serine <=> Pyruvate. L-Serine <=> Pyruvate + Ammonia (R00220, EC 4.3.1.19). Catalysed by threonine dehydratase: TASI_0246.
  L-Serine <=> O-Phospho-L-serine. O-Phospho-L-serine + H2O <=> L-Serine + Orthophosphate (R00582, EC 3.1.3.3). Catalysed by phosphoserine phosphatase: TASI_0497.
  O-Phospho-L-serine <=> 3-Phosphonooxypyruvate. O-Phospho-L-serine + 2-Oxoglutarate <=> 3-Phosphonooxypyruvate + L-Glutamate (R04173, EC 2.6.1.52). Catalysed by phosphoserine aminotransferase: TASI_0605.
  2-(2'-Methylthio)ethylmalic acid <=> 3-(2'-Methylthio)ethylmalic acid (R08620, EC 4.2.1.170). Catalysed by 3-isopropylmalate/(R)-2-methylmalate dehydratase large subunit: TASI_0805.
  L-Homocysteine <=> L-Methionine. 5-Methyltetrahydropteroyltri-L-glutamate + L-Homocysteine <=> Tetrahydropteroyltri-L-glutamate + L-Methionine (R04405, EC 2.1.1.14). Catalysed by 5-methyltetrahydropteroyltriglutamate--homocysteine methyltransferase: TASI_0322.
  2-Phospho-D-glycerate <=> Phosphoenolpyruvate. 2-Phospho-D-glycerate <=> Phosphoenolpyruvate + H2O (R00658, EC 4.2.1.11). Catalysed by enolase 1/2/3: TASI_1050.
  2-Phospho-D-glycerate <=> 3-Phospho-D-glycerate (R01518, EC 5.4.2.11). Catalysed by 2,3-bisphosphoglycerate-dependent phosphoglycerate mutase: TASI_0142.
  Ammonia <=> L-Glutamine. L-Glutamine + H2O <=> L-Glutamate + Ammonia (R00256, EC 6.3.5.5). Catalysed by carbamoyl-phosphate synthase large subunit: TASI_1222; carbamoyl-phosphate synthase small subunit: TASI_1223.
  L-Proline <=> (S)-1-Pyrroline-5-carboxylate. L-Proline + NAD+ <=> (S)-1-Pyrroline-5-carboxylate + NADH + H+ (R01248, EC 1.5.1.2). Catalysed by pyrroline-5-carboxylate reductase: TASI_0913.
  L-Proline <=> (S)-1-Pyrroline-5-carboxylate. L-Proline + NADP+ <=> (S)-1-Pyrroline-5-carboxylate + NADPH + H+ (R01251, EC 1.5.1.2). Catalysed by pyrroline-5-carboxylate reductase: TASI_0913.
  L-Proline <=> (S)-1-Pyrroline-5-carboxylate. L-Proline + Quinone <=> (S)-1-Pyrroline-5-carboxylate + Hydroquinone (R01253, EC 1.5.5.2). Catalysed by RHH-type transcriptional regulator, proline utilization regulon repressor / proline dehydrogenase / delta 1-pyrroline-5-carboxylate dehydrogenase: TASI_0376.
  Phosphatidate <=> CDP-diacylglycerol. CTP + Phosphatidate <=> Diphosphate + CDP-diacylglycerol (R01799, EC 2.7.7.41). Catalysed by phosphatidate cytidylyltransferase: TASI_0884.
  Phosphatidate <=> 1-Acyl-sn-glycerol 3-phosphate. Phosphatidate + CoA <=> 1-Acyl-sn-glycerol 3-phosphate + Acyl-CoA (R02241, EC 2.3.1.51). Catalysed by 1-acyl-sn-glycerol-3-phosphate acyltransferase: TASI_1296, TASI_1390.
  1,2-Diacyl-sn-glycerol <=> Phosphatidate. ATP + 1,2-Diacyl-sn-glycerol <=> ADP + Phosphatidate (R02240, EC 2.7.1.107). Catalysed by diacylglycerol kinase (ATP): TASI_0355.
  ADP <=> ATP. ATP + NDP <=> ADP + Nucleoside triphosphate (R00331, EC 2.7.4.6). Catalysed by nucleoside-diphosphate kinase: TASI_0756.
  N-Acetyl-L-glutamate 5-semialdehyde <=> N-Acetyl-L-glutamate 5-phosphate. N-Acetyl-L-glutamate 5-semialdehyde + Orthophosphate + NADP+ <=> N-Acetyl-L-glutamate 5-phosphate + NADPH + H+ (R03443, EC 1.2.1.38). Catalysed by N-acetyl-gamma-glutamyl-phosphate reductase: TASI_1554.
  L-Ornithine <=> L-Proline. L-Ornithine <=> L-Proline + Ammonia (R00671, EC 4.3.1.12). Catalysed by ornithine cyclodeaminase: TASI_0895.
  sn-Glycerol 3-phosphate <=> Glycerone phosphate. sn-Glycerol 3-phosphate + NAD+ <=> Glycerone phosphate + NADH + H+ (R00842, EC 1.1.1.94). Catalysed by glycerol-3-phosphate dehydrogenase (NAD(P)+): TASI_0139.
  sn-Glycerol 3-phosphate <=> Glycerone phosphate. sn-Glycerol 3-phosphate + NADP+ <=> Glycerone phosphate + NADPH + H+ (R00844, EC 1.1.1.94). Catalysed by glycerol-3-phosphate dehydrogenase (NAD(P)+): TASI_0139.
  sn-Glycerol 3-phosphate <=> 1-Acyl-sn-glycerol 3-phosphate. Acyl phosphate + sn-Glycerol 3-phosphate <=> 1-Acyl-sn-glycerol 3-phosphate + Orthophosphate (R12241, EC 2.3.1.275). Catalysed by acyl phosphate:glycerol-3-phosphate acyltransferase: TASI_0735.
  D-Ribulose 5-phosphate <=> D-Xylulose 5-phosphate (R01529, EC 5.1.3.1). Catalysed by ribulose-phosphate 3-epimerase: TASI_0228.
  2-Polyprenyl-6-methoxy-1,4-benzoquinone <=> 2-Polyprenyl-3-methyl-6-methoxy-1,4-benzoquinone. 2-Polyprenyl-6-methoxy-1,4-benzoquinone + S-Adenosyl-L-methionine <=> 2-Polyprenyl-3-methyl-6-methoxy-1,4-benzoquinone + S-Adenosyl-L-homocysteine (R08774). Catalysed by demethylmenaquinone methyltransferase / 2-methoxy-6-polyprenyl-1,4-benzoquinol methylase: TASI_0249.
  D-Fructose 1,6-bisphosphate <=> Glycerone phosphate + D-Glyceraldehyde 3-phosphate (R01068, EC 4.1.2.13). Catalysed by fructose-bisphosphate aldolase, class II: TASI_1324.
  D-Glyceraldehyde 3-phosphate <=> Glycerone phosphate (R01015, EC 5.3.1.1). Catalysed by triosephosphate isomerase (TIM): TASI_0409.
  D-Glyceraldehyde 3-phosphate <=> 3-Phospho-D-glyceroyl phosphate. D-Glyceraldehyde 3-phosphate + Orthophosphate + NAD+ <=> 3-Phospho-D-glyceroyl phosphate + NADH + H+ (R01061, EC 1.2.1.12). Catalysed by glyceraldehyde 3-phosphate dehydrogenase (phosphorylating): TASI_1327.
  D-Glyceraldehyde 3-phosphate + D-Fructose 6-phosphate <=> D-Erythrose 4-phosphate + D-Xylulose 5-phosphate. D-Fructose 6-phosphate + D-Glyceraldehyde 3-phosphate <=> D-Erythrose 4-phosphate + D-Xylulose 5-phosphate (R01067, EC 2.2.1.1). Catalysed by transketolase: TASI_1328.
  D-Glyceraldehyde 3-phosphate + Sedoheptulose 7-phosphate <=> D-Xylulose 5-phosphate + D-Ribose 5-phosphate. Sedoheptulose 7-phosphate + D-Glyceraldehyde 3-phosphate <=> D-Ribose 5-phosphate + D-Xylulose 5-phosphate (R01641, EC 2.2.1.1). Catalysed by transketolase: TASI_1328.
  D-Ribose 5-phosphate <=> 5-Phospho-alpha-D-ribose 1-diphosphate. ATP + D-Ribose 5-phosphate <=> AMP + 5-Phospho-alpha-D-ribose 1-diphosphate (R01049, EC 2.7.6.1). Catalysed by ribose-phosphate pyrophosphokinase: TASI_0335.
  D-Ribose 5-phosphate <=> D-Ribulose 5-phosphate (R01056, EC 5.3.1.6). Catalysed by ribose 5-phosphate isomerase A: TASI_0961.
  D-Fructose 6-phosphate <=> D-Fructose 1,6-bisphosphate. D-Fructose 1,6-bisphosphate + H2O <=> D-Fructose 6-phosphate + Orthophosphate (R00762, EC 3.1.3.11). Catalysed by fructose-1,6-bisphosphatase I: TASI_0582.
  L-2-Aminoadipate <=> 2-Oxoadipate. L-2-Aminoadipate + 2-Oxoglutarate <=> 2-Oxoadipate + L-Glutamate (R01939, EC 2.6.1.39). Catalysed by 2-aminoadipate transaminase: TASI_0658.
  2-Oxoadipate <=> Glutaryl-CoA. 2-Oxoadipate + CoA + NAD+ <=> Glutaryl-CoA + CO2 + NADH + H+ (R01933, EC 1.2.1.-). Catalysed by dihydrolipoyl dehydrogenase: TASI_0901, TASI_0981; 2-oxoglutarate dehydrogenase E2 component (dihydrolipoamide succinyltransferase): TASI_0982.
  L-Arginine <=> Urea + L-Ornithine. L-Arginine + H2O <=> L-Ornithine + Urea (R00551, EC 3.5.3.1). Catalysed by arginase: TASI_1557.
  L-Arginine <=> Agmatine. L-Arginine <=> Agmatine + CO2 (R00566, EC 4.1.1.19). Catalysed by arginine decarboxylase: TASI_1421.
  Prephenate <=> 3-(4-Hydroxyphenyl)pyruvate. Prephenate + NAD+ <=> 3-(4-Hydroxyphenyl)pyruvate + CO2 + NADH + H+ (R01728, EC 1.3.1.12). Catalysed by prephenate dehydrogenase: TASI_0607.
  Isocitrate <=> Oxalosuccinate. Isocitrate + NADP+ <=> Oxalosuccinate + NADPH + H+ (R01899, EC 1.1.1.42). Catalysed by isocitrate dehydrogenase: TASI_0396.
  Oxalosuccinate <=> 2-Oxoglutarate. Oxalosuccinate <=> 2-Oxoglutarate + CO2 (R00268, EC 1.1.1.42). Catalysed by isocitrate dehydrogenase: TASI_0396.
  (S)-Malate <=> Fumarate. (S)-Malate <=> Fumarate + H2O (R01082, EC 4.2.1.2). Catalysed by fumarate hydratase, class I: TASI_0400.
  D-Glucose 1-phosphate <=> alpha-D-Glucose 6-phosphate (R00959, EC 5.4.2.2). Catalysed by phosphomannomutase / phosphoglucomutase: TASI_0329.
  alpha-D-Glucose 6-phosphate <=> beta-D-Glucose 6-phosphate (R02739, EC 5.3.1.9). Catalysed by glucose-6-phosphate isomerase: TASI_1244.
  alpha-D-Glucose 6-phosphate <=> beta-D-Fructose 6-phosphate (R02740, EC 5.3.1.9). Catalysed by glucose-6-phosphate isomerase: TASI_1244.
  alpha-D-Glucose 6-phosphate <=> D-Fructose 6-phosphate (R13199, EC 5.3.1.9). Catalysed by glucose-6-phosphate isomerase: TASI_1244.
  D-Glucose 1-phosphate <=> D-Glucose 6-phosphate (R08639, EC 5.4.2.2). Catalysed by phosphomannomutase / phosphoglucomutase: TASI_0329.
  D-Glucose 6-phosphate <=> D-Fructose 6-phosphate (R00771, EC 5.3.1.9). Catalysed by glucose-6-phosphate isomerase: TASI_1244.
  1D-myo-Inositol 3-phosphate <=> myo-Inositol. 1D-myo-Inositol 3-phosphate + H2O <=> myo-Inositol + Orthophosphate (R01187, EC 3.1.3.25). Catalysed by myo-inositol-1(or 4)-monophosphatase: TASI_0639.
  L-Homoserine <=> O-Succinyl-L-homoserine. Succinyl-CoA + L-Homoserine <=> CoA + O-Succinyl-L-homoserine (R01777, EC 2.3.1.46). Catalysed by homoserine O-acetyltransferase/O-succinyltransferase: TASI_1417.
  Succinate <=> Succinyl-CoA. ATP + Succinate + CoA <=> ADP + Orthophosphate + Succinyl-CoA (R00405, EC 6.2.1.5). Catalysed by succinyl-CoA synthetase alpha subunit: TASI_0746; succinyl-CoA synthetase beta subunit: TASI_0745.
  Succinate <=> Fumarate. Quinone + Succinate <=> Hydroquinone + Fumarate (R02164, EC 1.3.5.1). Catalysed by succinate dehydrogenase flavoprotein subunit: TASI_1021; succinate dehydrogenase iron-sulfur subunit: TASI_1020; succinate dehydrogenase cytochrome b subunit: TASI_1023; succinate dehydrogenase membrane anchor subunit: TASI_1022.
  Succinate <=> Succinyl-CoA. Succinyl-CoA + Acetate <=> Acetyl-CoA + Succinate (R10343, EC 2.8.3.18). Catalysed by succinyl-CoA:acetate CoA-transferase: TASI_1415.
  L-Threonine <=> 2-Oxobutanoate. L-Threonine <=> 2-Oxobutanoate + Ammonia (R00996, EC 4.3.1.19). Catalysed by threonine dehydratase: TASI_0246.
  Fe-coproporphyrin III <=> Coproporphyrin III. Fe-coproporphyrin III + 2 H+ <=> Coproporphyrin III + Fe2+ (R11329, EC 4.99.1.9). Catalysed by protoporphyrin/coproporphyrin ferrochelatase: TASI_1192.
  Aminofructose 6-phosphate <=> Iminoerythrose 4-phosphate. Aminofructose 6-phosphate + D-Ribose 5-phosphate <=> Iminoerythrose 4-phosphate + Sedoheptulose 7-phosphate (R06590, EC 2.2.1.1). Catalysed by transketolase: TASI_1328.
  AMP <=> ADP. ATP + AMP <=> 2 ADP (R00127, EC 2.7.4.3). Catalysed by adenylate kinase: TASI_0920.
  IMP <=> 1-(5'-Phosphoribosyl)-5-formamido-4-imidazolecarboxamide. IMP + H2O <=> 1-(5'-Phosphoribosyl)-5-formamido-4-imidazolecarboxamide (R01127, EC 3.5.4.10). Catalysed by phosphoribosylaminoimidazolecarboxamide formyltransferase / IMP cyclohydrolase: TASI_1257.
  IMP <=> Xanthosine 5'-phosphate. IMP + NAD+ + H2O <=> Xanthosine 5'-phosphate + NADH + H+ (R01130, EC 1.1.1.205). Catalysed by IMP dehydrogenase: TASI_0718.
  Xanthosine 5'-phosphate <=> Xanthosine. Xanthosine 5'-phosphate + H2O <=> Xanthosine + Orthophosphate (R02719, EC 3.1.3.5). Catalysed by 5'/3'-nucleotidase: TASI_0736.
  L-Asparagine <=> L-Aspartate. L-Asparagine + H2O <=> L-Aspartate + Ammonia (R00485, EC 3.5.1.1). Catalysed by L-asparaginase: TASI_0257; L-asparaginase / beta-aspartyl-peptidase: TASI_1356.
  Ethanol <=> Acetaldehyde. Ethanol + NAD+ <=> Acetaldehyde + NADH + H+ (R00754, EC 1.1.1.1). Catalysed by alcohol / (R,R)-butanediol / aldehyde dehydrogenase: TASI_0286.
  5-Phosphoribosylamine <=> 5-Phospho-alpha-D-ribose 1-diphosphate. 5-Phosphoribosylamine + Diphosphate + L-Glutamate <=> L-Glutamine + 5-Phospho-alpha-D-ribose 1-diphosphate + H2O (R01072, EC 2.4.2.14). Catalysed by amidophosphoribosyltransferase: TASI_0896.
  Butanoyl-CoA <=> Crotonoyl-CoA. Butanoyl-CoA + FAD <=> FADH2 + Crotonoyl-CoA (R01175, EC 1.3.8.7). Catalysed by acyl-CoA dehydrogenase: TASI_1546.
  Apo-[acyl-carrier protein] <=> Acyl-carrier protein. CoA + Apo-[acyl-carrier protein] <=> Adenosine 3',5'-bisphosphate + Acyl-carrier protein (R01625, EC 2.7.8.7). Catalysed by holo-[acyl-carrier protein] synthase: TASI_0791.
  N-Acetylornithine <=> N-Acetyl-L-glutamate 5-semialdehyde. N-Acetylornithine + 2-Oxoglutarate <=> N-Acetyl-L-glutamate 5-semialdehyde + L-Glutamate (R02283, EC 2.6.1.11). Catalysed by acetylornithine/N-succinyldiaminopimelate aminotransferase: TASI_1553.
  (R,R)-Butane-2,3-diol <=> (R)-Acetoin. (R,R)-Butane-2,3-diol + NAD+ <=> (R)-Acetoin + NADH + H+ (R02946, EC 1.1.1.4). Catalysed by meso-butanediol dehydrogenase / (S,S)-butanediol dehydrogenase / diacetyl reductase: TASI_0817; alcohol / (R,R)-butanediol / aldehyde dehydrogenase: TASI_0286.
  (S)-2-Methylbutanoyl-CoA <=> 2-Methylbut-2-enoyl-CoA. (S)-2-Methylbutanoyl-CoA + Acceptor <=> 2-Methylbut-2-enoyl-CoA + Reduced acceptor (R03172, EC 1.3.8.7). Catalysed by acyl-CoA dehydrogenase: TASI_1546.
  (S,S)-Butane-2,3-diol <=> (S)-Acetoin. (S,S)-Butane-2,3-diol + NAD+ <=> (S)-Acetoin + NADH + H+ (R03707, EC 1.1.1.76). Catalysed by meso-butanediol dehydrogenase / (S,S)-butanediol dehydrogenase / diacetyl reductase: TASI_0817.
  5-Phosphoribosylamine <=> 5'-Phosphoribosylglycinamide. ATP + 5-Phosphoribosylamine + Glycine <=> ADP + Orthophosphate + 5'-Phosphoribosylglycinamide (R04144, EC 6.3.4.13). Catalysed by phosphoribosylamine---glycine ligase: TASI_0578.
  5'-Phosphoribosylglycinamide <=> 5'-Phosphoribosyl-N-formylglycinamide. 10-Formyltetrahydrofolate + 5'-Phosphoribosylglycinamide <=> Tetrahydrofolate + 5'-Phosphoribosyl-N-formylglycinamide (R04325, EC 2.1.2.2). Catalysed by phosphoribosylglycinamide formyltransferase 1: TASI_1089.
  5'-Phosphoribosyl-N-formylglycinamide <=> 2-(Formamido)-N1-(5'-phosphoribosyl)acetamidine. ATP + 5'-Phosphoribosyl-N-formylglycinamide + L-Glutamine + H2O <=> ADP + Orthophosphate + 2-(Formamido)-N1-(5'-phosphoribosyl)acetamidine + L-Glutamate (R04463, EC 6.3.5.3). Catalysed by phosphoribosylformylglycinamidine synthase: TASI_0717.
  2-(Formamido)-N1-(5'-phosphoribosyl)acetamidine <=> Aminoimidazole ribotide. ATP + 2-(Formamido)-N1-(5'-phosphoribosyl)acetamidine <=> ADP + Orthophosphate + Aminoimidazole ribotide (R04208, EC 6.3.3.1). Catalysed by phosphoribosylformylglycinamidine cyclo-ligase: TASI_1239.
  Aminoimidazole ribotide <=> 5-Carboxyamino-1-(5-phospho-D-ribosyl)imidazole. ATP + Aminoimidazole ribotide + HCO3- <=> ADP + Orthophosphate + 5-Carboxyamino-1-(5-phospho-D-ribosyl)imidazole (R07404, EC 6.3.4.18). Catalysed by 5-(carboxyamino)imidazole ribonucleotide synthase: TASI_1321.
  5-Carboxyamino-1-(5-phospho-D-ribosyl)imidazole <=> 1-(5-Phospho-D-ribosyl)-5-amino-4-imidazolecarboxylate (R07405, EC 5.4.99.18). Catalysed by 5-(carboxyamino)imidazole ribonucleotide mutase: TASI_1322.
  1-(5-Phospho-D-ribosyl)-5-amino-4-imidazolecarboxylate <=> 1-(5'-Phosphoribosyl)-5-amino-4-(N-succinocarboxamide)-imidazole. ATP + 1-(5-Phospho-D-ribosyl)-5-amino-4-imidazolecarboxylate + L-Aspartate <=> ADP + Orthophosphate + 1-(5'-Phosphoribosyl)-5-amino-4-(N-succinocarboxamide)-imidazole (R04591, EC 6.3.2.6). Catalysed by phosphoribosylaminoimidazole-succinocarboxamide synthase: TASI_1323.
  1-(5'-Phosphoribosyl)-5-amino-4-(N-succinocarboxamide)-imidazole <=> 1-(5'-Phosphoribosyl)-5-amino-4-imidazolecarboxamide. 1-(5'-Phosphoribosyl)-5-amino-4-(N-succinocarboxamide)-imidazole <=> Fumarate + 1-(5'-Phosphoribosyl)-5-amino-4-imidazolecarboxamide (R04559, EC 4.3.2.2). Catalysed by adenylosuccinate lyase: TASI_0586.
  1-(5'-Phosphoribosyl)-5-amino-4-imidazolecarboxamide <=> 1-(5'-Phosphoribosyl)-5-formamido-4-imidazolecarboxamide. 10-Formyltetrahydrofolate + 1-(5'-Phosphoribosyl)-5-amino-4-imidazolecarboxamide <=> Tetrahydrofolate + 1-(5'-Phosphoribosyl)-5-formamido-4-imidazolecarboxamide (R04560, EC 2.1.2.3). Catalysed by phosphoribosylaminoimidazolecarboxamide formyltransferase / IMP cyclohydrolase: TASI_1257.
  2-Octaprenyl-6-methoxy-1,4-benzoquinone <=> 2-Octaprenyl-3-methyl-6-methoxy-1,4-benzoquinone. 2-Octaprenyl-6-methoxy-1,4-benzoquinone + S-Adenosyl-L-methionine <=> 2-Octaprenyl-3-methyl-6-methoxy-1,4-benzoquinone + S-Adenosyl-L-homocysteine (R04990). Catalysed by demethylmenaquinone methyltransferase / 2-methoxy-6-polyprenyl-1,4-benzoquinol methylase: TASI_0249.
  2-Octaprenyl-3-methyl-5-hydroxy-6-methoxy-1,4-benzoquinone <=> Ubiquinone-8. 2-Octaprenyl-3-methyl-5-hydroxy-6-methoxy-1,4-benzoquinone + S-Adenosyl-L-methionine <=> Ubiquinone-8 + S-Adenosyl-L-homocysteine (R05614, EC 2.1.1.64). Catalysed by 2-polyprenyl-6-hydroxyphenyl methylase / 3-demethylubiquinone-9 3-methyltransferase: TASI_0602.
  Ethanol <=> Acetaldehyde. Ethanol + Ubiquinone <=> Acetaldehyde + Ubiquinol (R09479, EC 1.1.5.5). Catalysed by alcohol dehydrogenase (quinone), cytochrome c subunit: TASI_1428.
  meso-2,3-Butanediol <=> (R)-Acetoin. meso-2,3-Butanediol + NAD+ <=> (R)-Acetoin + NADH + H+ (R10505, EC 1.1.1.-). Catalysed by meso-butanediol dehydrogenase / (S,S)-butanediol dehydrogenase / diacetyl reductase: TASI_0817.
  UDP-glucose <=> D-Glucose 1-phosphate. UTP + D-Glucose 1-phosphate <=> Diphosphate + UDP-glucose (R00289, EC 2.7.7.9). Catalysed by UTP--glucose-1-phosphate uridylyltransferase: TASI_1243.
  Prephytoene diphosphate <=> all-trans-Phytoene + Diphosphate (R07270, EC 2.5.1.32). Catalysed by 15-cis-phytoene synthase: TASI_0968.
  Enzyme N6-(dihydrolipoyl)lysine + NAD+ <=> Enzyme N6-(lipoyl)lysine + NADH + H+ (R07618, EC 1.8.1.4). Catalysed by dihydrolipoyl dehydrogenase: TASI_0901, TASI_0981.

## Other genes on the map
  TASI_0535: Phosphate:acyl-ACP acyltransferase PlsX [K03621; EC 2.3.1.274]

## Modules complete in this genome
  Cysteine biosynthesis, serine => cysteine (M00021)
  Phenylalanine biosynthesis, chorismate => phenylpyruvate => phenylalanine (M00024)
  Threonine biosynthesis, aspartate => homoserine => threonine (M00018)
  Heme biosynthesis, plants and bacteria, glutamate => heme (M00121)
  Leucine biosynthesis, 2-oxoisovalerate => 2-oxoisocaproate (M00432)

## Related pathways
  Glycolysis / Gluconeogenesis; Citrate cycle (TCA cycle); Pentose phosphate pathway; Ubiquinone and other terpenoid-quinone biosynthesis; Arginine biosynthesis; Purine metabolism; Alanine, aspartate and glutamate metabolism; Glycine, serine and threonine metabolism; Monobactam biosynthesis; Cysteine and methionine metabolism; Valine, leucine and isoleucine degradation; Valine, leucine and isoleucine biosynthesis; Lysine biosynthesis; Histidine metabolism; Tryptophan metabolism; Phenylalanine, tyrosine and tryptophan biosynthesis; Novobiocin biosynthesis; Cyanoamino acid metabolism; Starch and sucrose metabolism; Streptomycin biosynthesis; Polyketide sugar unit biosynthesis; Glycerophospholipid metabolism; Glyoxylate and dicarboxylate metabolism; Butanoate metabolism; Riboflavin metabolism; Pantothenate and CoA biosynthesis; Porphyrin metabolism; Terpenoid backbone biosynthesis; Carotenoid biosynthesis
